Roseibacterium-elongatum (paromita98/RECONSTRUCTION-OF-GENOME-SCALE-METABOLIC-MODEL): tetrahydrofolate biosynthesis II
Organism: Roseicyclus elongatus
4 reactions.

1. 10-Formyltetrahydrofolate:L-glutamate ligase (ADP-forming) (rxn01210_c0), EC 6.3.2.12
   ATP + L-Glutamate + 10-Formyltetrahydrofolate => Phosphate + H+ + ADP + 10-Formyl-THF-L-glutamate  (cytosol)

2. 2-amino-4-hydroxy-6-hydroxymethyl-7,8-dihydropteridine:4-aminobenzoate 2-amino-4-hydroxydihydropteridine-6-methenyltransferase (rxn02200_c0), EC 2.5.1.15
   ABEE + 6-hydroxymethyl dihydropterin => H2O + Dihydropteroate  (cytosol)

3. 7,8-dihydropteroate:L-glutamate ligase (ADP-forming) (rxn01603_c0), EC 6.3.2.12
   ATP + L-Glutamate + Dihydropteroate => Phosphate + H+ + ADP + Dihydrofolate  (cytosol)

4. 2-amino-4-hydroxy-6-hydroxymethyl-7,8-dihydropteridine-diphosphate:4-aminobenzoate 2-amino-4-hydroxydihydropteridine-6-methenyltransferase (rxn02201_c0), EC 2.5.1.15
   ABEE + 2-Amino-4-hydroxy-6-hydroxymethyl-7-8-dihydropteridinediphosphate => PPi + H+ + Dihydropteroate  (cytosol)